Glycerophospholipid metabolism in Salmonella enterica subsp enterica serovar Enteritidis str 561362 1 1 (part 2 of 2)
Subsystem of AGORA2 Salmonella enterica subsp enterica serovar Enteritidis str 561362 1 1, a genome-scale metabolic model of Salmonella enterica subsp enterica serovar Enteritidis str 561362 1 1, version 2.01. It holds 189 reactions and 26 genes.

reaction | equation | compartment | EC | gene rule | PMID
PGSAAI17: anteisoheptadecanoyl-CDPdiacylglycerolsn-glycerol-3-phosphate 3-phosphatidyltransferase | CDP-1,2-dianteisoheptadecanoylglycerol (14-methyl-hexadecanoyl, anteiso-C17) + Glycerol 3-phosphate → CMP + H+ + Phosphatidylglycerophosphate (14-methyl-hexadecanoyl, anteiso-C17) | cytosol | 2.7.8.5 | SEEE6211_RS34545 | -
PGPPAI17: anteisoheptadecanoyl-Phosphatidylglycerophosphate phosphohydrolase | H2O + Phosphatidylglycerophosphate (14-methyl-hexadecanoyl, anteiso-C17) → Phosphatidylglycerol (14-methyl-hexadecanoyl, anteiso-C17) + phosphate | cytosol | 3.1.3.27 | SEEE6211_RS45730 or SEEE6211_RS42075 | -
PSSAAI17: anteisoheptadecanoyl-CDPdiacylglycerol-serine O-phosphatidyltransferase | CDP-1,2-dianteisoheptadecanoylglycerol (14-methyl-hexadecanoyl, anteiso-C17) + L-serine → CMP + H+ + Phosphatidylserine (14-methyl-hexadecanoyl, anteiso-C17) | cytosol | 2.7.8.8 | SEEE6211_RS32420 | -
PSDAI17: anteisoheptadecanoyl-phosphatidylserine decarboxylase | H+ + Phosphatidylserine (14-methyl-hexadecanoyl, anteiso-C17) → CO2 + Phosphatidylethanolamine (14-methyl-hexadecanoyl, anteiso-C17) | cytosol | 4.1.1.65 | SEEE6211_RS26770 | -
G3PATI14: isotetradecanoyl-glycerol-3-phosphate O-acyltransferase | Glycerol 3-phosphate + H+ + fa1coa,Iso-C14:0 CoA Isotetradecanoyl-CoA → 1-isotetradecanoyl-sn-glycerol 3-phosphate (12-methyl-tridecanoyl, iso-C14) + CoA | cytosol | 2.3.1.15 | SEEE6211_RS27305 or (SEEE6211_RS36735 and SEEE6211_RS28195) | -
ACOAAGPATI14: isotetradecanoyl-1-acylglycerol-3-phosphate O-acyltransferase | 1-isotetradecanoyl-sn-glycerol 3-phosphate (12-methyl-tridecanoyl, iso-C14) + fa1coa,Iso-C14:0 CoA Isotetradecanoyl-CoA → CoA + H+ + 1,2-diisotetradecanoyl-sn-glycerol 3-phosphate (12-methyl-tridecanoyl, iso-C14) | cytosol | 2.3.1.51 | SEEE6211_RS36570 | -
DASYNI14: isotetradecanoyl-phosphatidate cytidylyltransferase | CTP + H+ + 1,2-diisotetradecanoyl-sn-glycerol 3-phosphate (12-methyl-tridecanoyl, iso-C14) → CDP-1,2-diisotetradecanoylglycerol (12-methyl-tridecanoyl, iso-C14) + Diphosphate | cytosol | 2.7.7.41 | SEEE6211_RS25720 | -
PGSAI14: isotetradecanoyl-CDPdiacylglycerolsn-glycerol-3-phosphate 3-phosphatidyltransferase | CDP-1,2-diisotetradecanoylglycerol (12-methyl-tridecanoyl, iso-C14) + Glycerol 3-phosphate → CMP + H+ + Phosphatidylglycerophosphate (12-methyltridecanoyl, iso-C14) | cytosol | 2.7.8.5 | SEEE6211_RS34545 | -
PGPPI14: isotetradecanoyl-Phosphatidylglycerophosphate phosphohydrolase | H2O + Phosphatidylglycerophosphate (12-methyltridecanoyl, iso-C14) → Phosphatidylglycerol (12-methyltridecanoyl, iso-C14) + phosphate | cytosol | 3.1.3.27 | SEEE6211_RS45730 or SEEE6211_RS42075 | -
PSSAI14: isotetradecanoyl-CDPdiacylglycerol-serine O-phosphatidyltransferase | CDP-1,2-diisotetradecanoylglycerol (12-methyl-tridecanoyl, iso-C14) + L-serine → CMP + H+ + Phosphatidylserine (12-methyl-tridecanoyl, iso-C14) | cytosol | 2.7.8.8 | SEEE6211_RS32420 | -
PSDI14: isotetradecanoyl-phosphatidylserine decarboxylase | H+ + Phosphatidylserine (12-methyl-tridecanoyl, iso-C14) → CO2 + Phosphatidylethanolamine (12-methyl-tridecanoyl, iso-C14) | cytosol | 4.1.1.65 | SEEE6211_RS26770 | -
G3PATI15: isopentadecanoyl-glycerol-3-phosphate O-acyltransferase | Glycerol 3-phosphate + H+ + fa3coa,Iso-C15:0 CoA Isopentadecanoyl-CoA → 1-isopentadecanoyl-sn-glycerol 3-phosphate (13-methyl-tetradecanoyl, iso-C15) + CoA | cytosol | 2.3.1.15 | SEEE6211_RS27305 or (SEEE6211_RS28195 and SEEE6211_RS36735) | -
ACOAAGPATI15: isopentadecanoyl-1-acylglycerol-3-phosphate O-acyltransferase | 1-isopentadecanoyl-sn-glycerol 3-phosphate (13-methyl-tetradecanoyl, iso-C15) + fa3coa,Iso-C15:0 CoA Isopentadecanoyl-CoA → CoA + H+ + 1,2-diisopentadecanoyl-sn-glycerol 3-phosphate (13-methyl-tetradecanoyl, iso-C15) | cytosol | 2.3.1.51 | SEEE6211_RS36570 | -
DASYNI15: isopentadecanoyl-phosphatidate cytidylyltransferase | CTP + H+ + 1,2-diisopentadecanoyl-sn-glycerol 3-phosphate (13-methyl-tetradecanoyl, iso-C15) → CDP-1,2-diisopentadecanoylglycerol (13-methyl-tetradecanoyl, iso-C15) + Diphosphate | cytosol | 2.7.7.41 | SEEE6211_RS25720 | -
PGSAI15: isopentadecanoyl-CDPdiacylglycerolsn-glycerol-3-phosphate 3-phosphatidyltransferase | CDP-1,2-diisopentadecanoylglycerol (13-methyl-tetradecanoyl, iso-C15) + Glycerol 3-phosphate → CMP + H+ + Phosphatidylglycerophosphate (13-methyltetradecanoyl, iso-C15) | cytosol | 2.7.8.5 | SEEE6211_RS34545 | -
PGPPI15: isopentadecanoyl-Phosphatidylglycerophosphate phosphohydrolase | H2O + Phosphatidylglycerophosphate (13-methyltetradecanoyl, iso-C15) → Phosphatidylglycerol (13-methyltetradecanoyl, iso-C15) + phosphate | cytosol | 3.1.3.27 | SEEE6211_RS45730 or SEEE6211_RS42075 | -
PSSAI15: isopentadecanoyl-CDPdiacylglycerol-serine O-phosphatidyltransferase | CDP-1,2-diisopentadecanoylglycerol (13-methyl-tetradecanoyl, iso-C15) + L-serine → CMP + H+ + Phosphatidylserine (13-methyl-tetradecanoyl, iso-C15) | cytosol | 2.7.8.8 | SEEE6211_RS32420 | -
PSDI15: isopentadecanoyl-phosphatidylserine decarboxylase | H+ + Phosphatidylserine (13-methyl-tetradecanoyl, iso-C15) → CO2 + Phosphatidylethanolamine (13-methyl-tetradecanoyl, iso-C15) | cytosol | 4.1.1.65 | SEEE6211_RS26770 | -
G3PATI16: isohexadecanoyl-glycerol-3-phosphate O-acyltransferase | Glycerol 3-phosphate + H+ + fa6coa,Iso-C16:0 CoA Isohexadecanoyl-CoA → 1-isohexadecanoyl-sn-glycerol 3-phosphate (14-methyl-pentadecanoyl, iso-C16) + CoA | cytosol | 2.3.1.15 | SEEE6211_RS27305 or (SEEE6211_RS36735 and SEEE6211_RS28195) | -
ACOAAGPATI16: isohexadecanoyl-1-acylglycerol-3-phosphate O-acyltransferase | 1-isohexadecanoyl-sn-glycerol 3-phosphate (14-methyl-pentadecanoyl, iso-C16) + fa6coa,Iso-C16:0 CoA Isohexadecanoyl-CoA → CoA + H+ + 1,2-diisohexadecanoyl-sn-glycerol 3-phosphate (14-methyl-pentadecanoyl, iso-C16) | cytosol | 2.3.1.51 | SEEE6211_RS36570 | -
DASYNI16: isohexadecanoyl-phosphatidate cytidylyltransferase | CTP + H+ + 1,2-diisohexadecanoyl-sn-glycerol 3-phosphate (14-methyl-pentadecanoyl, iso-C16) → CDP-1,2-diisohexadecanoylglycerol (14-methyl-pentadecanoyl, iso-C16) + Diphosphate | cytosol | 2.7.7.41 | SEEE6211_RS25720 | -
PGSAI16: isohexadecanoyl-CDPdiacylglycerolsn-glycerol-3-phosphate 3-phosphatidyltransferase | CDP-1,2-diisohexadecanoylglycerol (14-methyl-pentadecanoyl, iso-C16) + Glycerol 3-phosphate → CMP + H+ + Phosphatidylglycerophosphate (14-methylpentadecanoyl, iso-C16) | cytosol | 2.7.8.5 | SEEE6211_RS34545 | -
PGPPI16: isohexadecanoyl-Phosphatidylglycerophosphate phosphohydrolase | H2O + Phosphatidylglycerophosphate (14-methylpentadecanoyl, iso-C16) → Phosphatidylglycerol (14-methylpentadecanoyl, iso-C16) + phosphate | cytosol | 3.1.3.27 | SEEE6211_RS45730 or SEEE6211_RS42075 | -
PSSAI16: isohexadecanoyl-CDPdiacylglycerol-serine O-phosphatidyltransferase | CDP-1,2-diisohexadecanoylglycerol (14-methyl-pentadecanoyl, iso-C16) + L-serine → CMP + H+ + Phosphatidylserine (14-methyl-pentadecanoyl, iso-C16) | cytosol | 2.7.8.8 | SEEE6211_RS32420 | -
PSDI16: isohexadecanoyl-phosphatidylserine decarboxylase | H+ + Phosphatidylserine (14-methyl-pentadecanoyl, iso-C16) → CO2 + Phosphatidylethanolamine (14-methyl-pentadecanoyl, iso-C16) | cytosol | 4.1.1.65 | SEEE6211_RS26770 | -
G3PATI17: isoheptadecanoyl-glycerol-3-phosphate O-acyltransferase | Glycerol 3-phosphate + fa11coa, Iso-C17:0 CoA Isoheptadecanoyl-CoA → 1-isoheptadecanoyl-sn-glycerol 3-phosphate (15-methyl-hexadecanoyl, iso-C17) + CoA | cytosol | 2.3.1.15 | SEEE6211_RS27305 or (SEEE6211_RS28195 and SEEE6211_RS36735) | -
ACOAAGPATI17: isoheptadecanoyl-1-acylglycerol-3-phosphate O-acyltransferase | 1-isoheptadecanoyl-sn-glycerol 3-phosphate (15-methyl-hexadecanoyl, iso-C17) + fa11coa, Iso-C17:0 CoA Isoheptadecanoyl-CoA → CoA + 1,2-diisoheptadecanoyl-sn-glycerol 3-phosphate (15-methyl-hexadecanoyl, iso-C17) | cytosol | 2.3.1.51 | SEEE6211_RS36570 | -
DASYNI17: isoheptadecanoyl-phosphatidate cytidylyltransferase | CTP + H+ + 1,2-diisoheptadecanoyl-sn-glycerol 3-phosphate (15-methyl-hexadecanoyl, iso-C17) → CDP-1,2-diisoheptadecanoylglycerol (15-methyl-hexadecanoyl, iso-C17) + Diphosphate | cytosol | 2.7.7.41 | SEEE6211_RS25720 | -
PGSAI17: isoheptadecanoyl-CDPdiacylglycerolsn-glycerol-3-phosphate 3-phosphatidyltransferase | CDP-1,2-diisoheptadecanoylglycerol (15-methyl-hexadecanoyl, iso-C17) + Glycerol 3-phosphate → CMP + H+ + Phosphatidylglycerophosphate (15-methyl-hexadecanoyl, iso-C17) | cytosol | 2.7.8.5 | SEEE6211_RS34545 | -
PGPPI17: isoheptadecanoyl-Phosphatidylglycerophosphate phosphohydrolase | H2O + Phosphatidylglycerophosphate (15-methyl-hexadecanoyl, iso-C17) → Phosphatidylglycerol (15-methyl-hexadecanoyl, iso-C17) + phosphate | cytosol | 3.1.3.27 | SEEE6211_RS45730 or SEEE6211_RS42075 | -
PSSAI17: isoheptadecanoyl-CDPdiacylglycerol-serine O-phosphatidyltransferase | CDP-1,2-diisoheptadecanoylglycerol (15-methyl-hexadecanoyl, iso-C17) + L-serine → CMP + H+ + Phosphatidylserine (15-methyl-hexadecanoyl, iso-C17) | cytosol | 2.7.8.8 | SEEE6211_RS32420 | -
PSDI17: isoheptadecanoyl-phosphatidylserine decarboxylase | H+ + Phosphatidylserine (15-methyl-hexadecanoyl, iso-C17) → CO2 + Phosphatidylethanolamine (15-methyl-hexadecanoyl, iso-C17) | cytosol | 4.1.1.65 | SEEE6211_RS26770 | -
G3PD1: Glycerol-3-Phosphate Dehydrogenase (NAD) | Glycerol 3-phosphate + NAD+ ⇌ Dihydroxyacetone phosphate + H+ + NADH | cytosol | 1.1.1.94 | SEEE6211_RS38390 | -
G3PD2: glycerol-3-phosphate dehydrogenase (NADP) | Glycerol 3-phosphate + NADP+ → Dihydroxyacetone phosphate + H+ + NADPH | cytosol | 1.1.1.94 | SEEE6211_RS38390 | -
G3PD5: glycerol-3-phosphate dehydrogenase (ubiquinone-8) | Glycerol 3-phosphate + Ubiquinone-8 → Dihydroxyacetone phosphate + Ubiquinol-8 | cytosol | 1.1.99.5 | SEEE6211_RS39300 or (SEEE6211_RS26580 and SEEE6211_RS26575) | -
G3PD6: glycerol-3-phosphate dehydrogenase (menaquinone-8) | Glycerol 3-phosphate + Menaquinone 8 → Dihydroxyacetone phosphate + Menaquinol 8 | cytosol | 1.1.99.5 | SEEE6211_RS39300 or (SEEE6211_RS26580 and SEEE6211_RS26575) | -
G3PD7: glycerol-3-phosphate dehydrogenase (demethylmenaquinone-8) | 2-Demethylmenaquinone 8 + Glycerol 3-phosphate → 2-Demethylmenaquinol 8 + Dihydroxyacetone phosphate | cytosol | 1.1.99.5 | SEEE6211_RS39300 or (SEEE6211_RS26575 and SEEE6211_RS26580) | -
G3PD8i: glycerol 3 phosphate dehydrogenase FAD irreversible | FAD + Glycerol 3-phosphate → Dihydroxyacetone phosphate + FADH2 | cytosol | - | SEEE6211_RS26575 or SEEE6211_RS39300 or SEEE6211_RS26580 | -
PSSA140: Phosphatidylserine syntase (n-C14:0) | CDP-1,2-ditetradecanoylglycerol + L-serine → CMP + H+ + phosphatidylserine (ditetradecanoyl, n-C14:0) | cytosol | 2.7.8.8 | SEEE6211_RS32420 | -
PSD140: Phosphatidylserine decarboxylase (n-C14:0) | H+ + phosphatidylserine (ditetradecanoyl, n-C14:0) → CO2 + phosphatidylethanolamine (ditetradecanoyl, n-C14:0) | cytosol | 4.1.1.65 | SEEE6211_RS26770 | -
CHCOAL: 6-carboxyhexanoate-CoA ligase | ATP + CoA + Pimelate → AMP + Pimeloyl-CoA + Diphosphate | cytosol | 6.2.1.14 | - | -
DAGK120: diacylglycerol kinase (n-C12:0) | 1,2-Diacyl-sn-glycerol (didodecanoyl, n-C12:0) + ATP → ADP + H+ + 1,2-didodecanoyl-sn-glycerol 3-phosphate | cytosol | 2.7.1.107 | SEEE6211_RS27300 | -
DAGK140: diacylglycerol kinase (n-C14:0) | 1,2-Diacyl-sn-glycerol (ditetradecanoyl, n-C14:0) + ATP → ADP + H+ + 1,2-ditetradecanoyl-sn-glycerol 3-phosphate | cytosol | 2.7.1.107 | SEEE6211_RS27300 | -
DAGK141: diacylglycerol kinase (n-C14:1) | 1,2-Diacyl-sn-glycerol (ditetradec-7-enoyl, n-C14:1) + ATP → ADP + H+ + 1,2-ditetradec-7-enoyl-sn-glycerol 3-phosphate | cytosol | 2.7.1.107 | SEEE6211_RS27300 | -
DAGK160: diacylglycerol kinase (n-C16:0) | 1,2-Diacyl-sn-glycerol (dihexadecanoyl, n-C16:0) + ATP → ADP + H+ + 1,2-dihexadecanoyl-sn-glycerol 3-phosphate | cytosol | 2.7.1.107 | SEEE6211_RS27300 | -
DAGK161: diacylglycerol kinase (n-C16:1) | 1,2-Diacyl-sn-glycerol (dihexadec-9-enoyl, n-C16:1) + ATP → ADP + H+ + 1,2-dihexadec-9-enoyl-sn-glycerol 3-phosphate | cytosol | 2.7.1.107 | SEEE6211_RS27300 | -
DAGK180: diacylglycerol kinase (n-C18:0) | 1,2-Diacyl-sn-glycerol (dioctadecanoyl, n-C18:0) + ATP → ADP + H+ + 1,2-dioctadecanoyl-sn-glycerol 3-phosphate | cytosol | 2.7.1.107 | SEEE6211_RS27300 | -
DAGK181: diacylglycerol kinase (n-C18:1) | 1,2-Diacyl-sn-glycerol (dioctadec-11-enoyl, n-C18:1) + ATP → ADP + H+ + 1,2-dioctadec-11-enoyl-sn-glycerol 3-phosphate | cytosol | 2.7.1.107 | SEEE6211_RS27300 | -
GPDDA1: Glycerophosphodiester Phosphodiesterase (Glycerophosphocholine) | sn-Glycero-3-phosphocholine + H2O → Choline + Glycerol 3-phosphate + H+ | cytosol | 3.1.4.2, 3.1.4.46 | SEEE6211_RS39170 or SEEE6211_RS26590 | -
IAHDGK: anteisoheptadecanoyl-Diacylglycerol kinase | 1,2-Dianteisoheptadecanoyl-sn-glycerol + ATP → ADP + H+ + 1,2-dianteisoheptadecanoyl-sn-glycerol 3-phosphate (14-methyl-hexadecanoyl, anteiso-C17) | cytosol | 2.7.1.107 | SEEE6211_RS27300 | -
IAPDGK: anteisopentadecanoyl-Diacylglycerol kinase | 1,2-Dianteisopentadecanoyl-sn-glycerol + ATP → ADP + H+ + 1,2-dianteisopentadecanoyl-sn-glycerol 3-phosphate (12-methyl-tetradecanoyl, anteiso-C15) | cytosol | 2.7.1.107 | SEEE6211_RS27300 | -
IHDGK: isoheptadecanoyl-Diacylglycerol kinase | 1,2-Diisoheptadecanoyl-sn-glycerol + ATP → ADP + H+ + 1,2-diisoheptadecanoyl-sn-glycerol 3-phosphate (15-methyl-hexadecanoyl, iso-C17) | cytosol | 2.7.1.107 | SEEE6211_RS27300 | -
IHXDGK: isohexadecanoyl-Diacylglycerol kinase | 1,2-Diisohexadecanoyl-sn-glycerol + ATP → ADP + H+ + 1,2-diisohexadecanoyl-sn-glycerol 3-phosphate (14-methyl-pentadecanoyl, iso-C16) | cytosol | 2.7.1.107 | SEEE6211_RS27300 | -
IPDGK: isopentadecanoyl-Diacylglycerol kinase | 1,2-Diisopentadecanoyl-sn-glycerol + ATP → ADP + H+ + 1,2-diisopentadecanoyl-sn-glycerol 3-phosphate (13-methyl-tetradecanoyl, iso-C15) | cytosol | 2.7.1.107 | SEEE6211_RS27300 | -
ITDGK: isotetradecanoyl-Diacylglycerol kinase | 1,2-Diisotetradecanoyl-sn-glycerol + ATP → ADP + H+ + 1,2-diisotetradecanoyl-sn-glycerol 3-phosphate (12-methyl-tridecanoyl, iso-C14) | cytosol | 2.7.1.107 | SEEE6211_RS27300 | -
LPLIPAL1E120: Lysophospholipase L1 (2-acylglycerophosphoethanolamine, n-C12:0) | 1-Acyl-sn-glycero-3-phosphoethanolamine (n-C12:0) + H2O → laurate + sn-Glycero-3-phosphoethanolamine + H+ | cytosol | 3.1.1.5 | SEEE6211_RS37750 | -
GPDDA2: Glycerophosphodiester phosphodiesterase (Glycerophosphoethanolamine) | sn-Glycero-3-phosphoethanolamine + H2O → Ethanolamine + Glycerol 3-phosphate + H+ | cytosol | 3.1.4.46 | SEEE6211_RS39170 or SEEE6211_RS26590 | -
LPLIPAL1E140: Lysophospholipase L1 (2-acylglycerophosphoethanolamine, n-C14:0) | 1-Acyl-sn-glycero-3-phosphoethanolamine (n-C14:0) + H2O → sn-Glycero-3-phosphoethanolamine + H+ + tetradecanoate (n-C14:0) | cytosol | 3.1.1.5 | SEEE6211_RS37750 | -
LPLIPAL1E141: Lysophospholipase L1 (2-acylglycerophosphoethanolamine, n-C14:1) | 1-Acyl-sn-glycero-3-phosphoethanolamine (n-C14:1) + H2O → sn-Glycero-3-phosphoethanolamine + H+ + tetradecenoate (n-C14:1) | cytosol | 3.1.1.5 | SEEE6211_RS37750 | -
LPLIPAL1E160: Lysophospholipase L1 (2-acylglycerophosphoethanolamine, n-C16:0) | 1-Acyl-sn-glycero-3-phosphoethanolamine (n-C16:0) + H2O → sn-Glycero-3-phosphoethanolamine + H+ + Hexadecanoate (n-C16:0) | cytosol | 3.1.1.5 | SEEE6211_RS37750 | -
LPLIPAL1E161: Lysophospholipase L1 (2-acylglycerophosphoethanolamine, n-C16:1) | 1-Acyl-sn-glycero-3-phosphoethanolamine (n-C16:1) + H2O → sn-Glycero-3-phosphoethanolamine + H+ + Hexadecenoate (n-C16:1) | cytosol | 3.1.1.5 | SEEE6211_RS37750 | -
LPLIPAL1E180: Lysophospholipase L1 (2-acylglycerophosphoethanolamine, n-C18:0) | 1-Acyl-sn-glycero-3-phosphoethanolamine (n-C18:0) + H2O → sn-Glycero-3-phosphoethanolamine + H+ + octadecanoate (n-C18:0) | cytosol | 3.1.1.5 | SEEE6211_RS37750 | -
LPLIPAL1E181: Lysophospholipase L1 (2-acylglycerophosphoethanolamine, n-C18:1) | 1-Acyl-sn-glycero-3-phosphoethanolamine (n-C18:1) + H2O → sn-Glycero-3-phosphoethanolamine + H+ + octadecenoate (n-C18:1) | cytosol | 3.1.1.5 | SEEE6211_RS37750 | -
LPLIPAL1G120: Lysophospholipase L1 (2-acylglycerophosphoglycerol, n-C12:0) | 1-Acyl-sn-glycero-3-phosphoglycerol (n-C12:0) + H2O → laurate + Glycerophosphoglycerol + H+ | cytosol | 3.1.1.5 | SEEE6211_RS37750 | -
GPDDA4: Glycerophosphodiester phosphodiesterase (Glycerophosphoglycerol) | Glycerophosphoglycerol + H2O → Glycerol 3-phosphate + Glycerol + H+ | cytosol | 3.1.4.46 | SEEE6211_RS39170 or SEEE6211_RS26590 | -
LPLIPAL1G140: Lysophospholipase L1 (2-acylglycerophosphoglycerol, n-C14:0) | 1-Acyl-sn-glycero-3-phosphoglycerol (n-C14:0) + H2O → Glycerophosphoglycerol + H+ + tetradecanoate (n-C14:0) | cytosol | 3.1.1.5 | SEEE6211_RS37750 | -
LPLIPAL1G141: Lysophospholipase L1 (2-acylglycerophosphoglycerol, n-C14:1) | 1-Acyl-sn-glycero-3-phosphoglycerol (n-C14:1) + H2O → Glycerophosphoglycerol + H+ + tetradecenoate (n-C14:1) | cytosol | 3.1.1.5 | SEEE6211_RS37750 | -
LPLIPAL1G160: Lysophospholipase L1 (2-acylglycerophosphoglycerol, n-C16:0) | 1-Acyl-sn-glycero-3-phosphoglycerol (n-C16:0) + H2O → Glycerophosphoglycerol + H+ + Hexadecanoate (n-C16:0) | cytosol | 3.1.1.5 | SEEE6211_RS37750 | -
LPLIPAL1G161: Lysophospholipase L1 (2-acylglycerophosphoglycerol, n-C16:1) | 1-Acyl-sn-glycero-3-phosphoglycerol (n-C16:1) + H2O → Glycerophosphoglycerol + H+ + Hexadecenoate (n-C16:1) | cytosol | 3.1.1.5 | SEEE6211_RS37750 | -
LPLIPAL1G180: Lysophospholipase L1 (2-acylglycerophosphoglycerol, n-C18:0) | 1-Acyl-sn-glycero-3-phosphoglycerol (n-C18:0) + H2O → Glycerophosphoglycerol + H+ + octadecanoate (n-C18:0) | cytosol | 3.1.1.5 | SEEE6211_RS37750 | -
LPLIPAL1G181: Lysophospholipase L1 (2-acylglycerophosphoglycerol, n-C18:1) | 1-Acyl-sn-glycero-3-phosphoglycerol (n-C18:1) + H2O → Glycerophosphoglycerol + H+ + octadecenoate (n-C18:1) | cytosol | 3.1.1.5 | SEEE6211_RS37750 | -
LPLIPAL2A120: Lysophospholipase L2 (2-acylglycerophosphotidate, n-C12:0) | 2-dodecanoyl-sn-glycerol 3-phosphate + H2O → laurate + Glycerol 3-phosphate + 2 H+ | cytosol | 3.1.1.5 | SEEE6211_RS37750 | -
LPLIPAL2A140: Lysophospholipase L2 (2-acylglycerophosphotidate, n-C14:0) | 2-tetradecanoyl-sn-glycerol 3-phosphate + H2O → Glycerol 3-phosphate + 2 H+ + tetradecanoate (n-C14:0) | cytosol | 3.1.1.5 | SEEE6211_RS37750 | -
LPLIPAL2A141: Lysophospholipase L2 (2-acylglycerophosphotidate, n-C14:1) | 2-tetradec-7-enoyl-sn-glycerol 3-phosphate + H2O → Glycerol 3-phosphate + 2 H+ + tetradecenoate (n-C14:1) | cytosol | 3.1.1.5 | SEEE6211_RS37750 | -
LPLIPAL2A160: Lysophospholipase L2 (2-acylglycerophosphotidate, n-C16:0) | 2-hexadecanoyl-sn-glycerol 3-phosphate + H2O → Glycerol 3-phosphate + 2 H+ + Hexadecanoate (n-C16:0) | cytosol | 3.1.1.5 | SEEE6211_RS37750 | -
LPLIPAL2A161: Lysophospholipase L2 (2-acylglycerophosphotidate, n-C16:1) | 2-hexadec-9-enoyl-sn-glycerol 3-phosphate + H2O → Glycerol 3-phosphate + 2 H+ + Hexadecenoate (n-C16:1) | cytosol | 3.1.1.5 | SEEE6211_RS37750 | -
LPLIPAL2A180: Lysophospholipase L2 (2-acylglycerophosphotidate, n-C18:0) | 2-octadecanoyl-sn-glycerol 3-phosphate + H2O → Glycerol 3-phosphate + 2 H+ + octadecanoate (n-C18:0) | cytosol | 3.1.1.5 | SEEE6211_RS37750 | -
LPLIPAL2A181: Lysophospholipase L2 (2-acylglycerophosphotidate, n-C18:1) | 2-octadec-11-enoyl-sn-glycerol 3-phosphate + H2O → Glycerol 3-phosphate + 2 H+ + octadecenoate (n-C18:1) | cytosol | 3.1.1.5 | SEEE6211_RS37750 | -
LPLIPAL2E120: Lysophospholipase L2 (2-acylglycerophosphoethanolamine, n-C12:0) | 2-Acyl-sn-glycero-3-phosphoethanolamine (n-C12:0) + H2O → laurate + sn-Glycero-3-phosphoethanolamine + H+ | cytosol | 3.1.1.5 | SEEE6211_RS37750 | -
LPLIPAL2E140: Lysophospholipase L2 (2-acylglycerophosphoethanolamine, n-C14:0) | 2-Acyl-sn-glycero-3-phosphoethanolamine (n-C14:0) + H2O → sn-Glycero-3-phosphoethanolamine + H+ + tetradecanoate (n-C14:0) | cytosol | 3.1.1.5 | SEEE6211_RS37750 | -
LPLIPAL2E141: Lysophospholipase L2 (2-acylglycerophosphoethanolamine, n-C14:1) | 2-Acyl-sn-glycero-3-phosphoethanolamine (n-C14:1) + H2O → sn-Glycero-3-phosphoethanolamine + H+ + tetradecenoate (n-C14:1) | cytosol | 3.1.1.5 | SEEE6211_RS37750 | -
LPLIPAL2E160: Lysophospholipase L2 (2-acylglycerophosphoethanolamine, n-C16:0) | 2-Acyl-sn-glycero-3-phosphoethanolamine (n-C16:0) + H2O → sn-Glycero-3-phosphoethanolamine + H+ + Hexadecanoate (n-C16:0) | cytosol | 3.1.1.5 | SEEE6211_RS37750 | -
LPLIPAL2E161: Lysophospholipase L2 (2-acylglycerophosphoethanolamine, n-C16:1) | 2-Acyl-sn-glycero-3-phosphoethanolamine (n-C16:1) + H2O → sn-Glycero-3-phosphoethanolamine + H+ + Hexadecenoate (n-C16:1) | cytosol | 3.1.1.5 | SEEE6211_RS37750 | -
LPLIPAL2E180: Lysophospholipase L2 (2-acylglycerophosphoethanolamine, n-C18:0) | 2-Acyl-sn-glycero-3-phosphoethanolamine (n-C18:0) + H2O → sn-Glycero-3-phosphoethanolamine + H+ + octadecanoate (n-C18:0) | cytosol | 3.1.1.5 | SEEE6211_RS37750 | -
LPLIPAL2E181: Lysophospholipase L2 (2-acylglycerophosphoethanolamine, n-C18:1) | 2-Acyl-sn-glycero-3-phosphoethanolamine (n-C18:1) + H2O → sn-Glycero-3-phosphoethanolamine + H+ + octadecenoate (n-C18:1) | cytosol | 3.1.1.5 | SEEE6211_RS37750 | -
LPLIPAL2G120: Lysophospholipase L2 (2-acylglycerophosphoglycerol, n-C12:0) | 2-Acyl-sn-glycero-3-phosphoglycerol (n-C12:0) + H2O → laurate + Glycerophosphoglycerol + H+ | cytosol | 3.1.1.5 | SEEE6211_RS37750 | -
LPLIPAL2G140: Lysophospholipase L2 (2-acylglycerophosphoglycerol, n-C14:0) | 2-Acyl-sn-glycero-3-phosphoglycerol (n-C14:0) + H2O → Glycerophosphoglycerol + H+ + tetradecanoate (n-C14:0) | cytosol | 3.1.1.5 | SEEE6211_RS37750 | -
LPLIPAL2G141: Lysophospholipase L2 (2-acylglycerophosphoglycerol, n-C14:1) | 2-Acyl-sn-glycero-3-phosphoglycerol (n-C14:1) + H2O → Glycerophosphoglycerol + H+ + tetradecenoate (n-C14:1) | cytosol | 3.1.1.5 | SEEE6211_RS37750 | -
LPLIPAL2G160: Lysophospholipase L2 (2-acylglycerophosphoglycerol, n-C16:0) | 2-Acyl-sn-glycero-3-phosphoglycerol (n-C16:0) + H2O → Glycerophosphoglycerol + H+ + Hexadecanoate (n-C16:0) | cytosol | 3.1.1.5 | SEEE6211_RS37750 | -
LPLIPAL2G161: Lysophospholipase L2 (2-acylglycerophosphoglycerol, n-C16:1) | 2-Acyl-sn-glycero-3-phosphoglycerol (n-C16:1) + H2O → Glycerophosphoglycerol + H+ + Hexadecenoate (n-C16:1) | cytosol | 3.1.1.5 | SEEE6211_RS37750 | -
LPLIPAL2G180: Lysophospholipase L2 (2-acylglycerophosphoglycerol, n-C18:0) | 2-Acyl-sn-glycero-3-phosphoglycerol (n-C18:0) + H2O → Glycerophosphoglycerol + H+ + octadecanoate (n-C18:0) | cytosol | 3.1.1.5 | SEEE6211_RS37750 | -
LPLIPAL2G181: Lysophospholipase L2 (2-acylglycerophosphoglycerol, n-C18:1) | 2-Acyl-sn-glycero-3-phosphoglycerol (n-C18:1) + H2O → Glycerophosphoglycerol + H+ + octadecenoate (n-C18:1) | cytosol | 3.1.1.5 | SEEE6211_RS37750 | -